bin19.mdl (vicru93/Community-scale-metabolic-modelling-in-AD): biotin biosynthesis I
Organism: an organism or community that the file does not name
5 reactions and 8 genes.
The model file names no subsystems; reactions are grouped by the subsystem or pathway that their identifiers have in BiGG, VMH, KEGG or MetaCyc, so a group may be only a fragment of its pathway.

1. 3-oxo-glutaryl-[acp] methyl ester synthase
   Malonyl-acyl-carrierprotein- + Malonyl-acp-methyl-ester <-> CO2 + ACP + 3-Ketoglutaryl-ACP-methyl-ester  (cytosol)
   Genes: (bin19.fa_assembly.RAST.CDS.170_mRNA and bin19.fa_assembly.RAST.CDS.170) or (bin19.fa_assembly.RAST.CDS.176_mRNA and bin19.fa_assembly.RAST.CDS.176)

2. RXN-11477, EC 4.2.1.59
   3-Hydroxyglutaryl-ACP-methyl-ester -> H2O + Enoylglutaryl-ACP-methyl-esters  (cytosol)
   Genes: bin19.fa_assembly.RAST.CDS.36 and bin19.fa_assembly.RAST.CDS.1358
   MetaNetX MNXR102159

3. RXN-11479, EC 2.3.1.41
   Malonyl-acyl-carrierprotein- + Glutaryl-ACP-methyl-esters -> CO2 + ACP + 3-Ketopimeloyl-ACP-methyl-esters  (cytosol)
   Genes: bin19.fa_assembly.RAST.CDS.170_mRNA and bin19.fa_assembly.RAST.CDS.170
   MetaNetX MNXR113492

4. 3-oxo-pimeloyl-[acp] methyl ester reductase, EC 1.1.1.100
   NADPH + H+ + 3-Ketopimeloyl-ACP-methyl-esters <-> NADP + 3-hydroxypimeloyl-ACP-methyl-esters  (cytosol)
   Genes: bin19.fa_assembly.RAST.CDS.1052 and bin19.fa_assembly.RAST.CDS.1052_mRNA
   MetaNetX MNXR113493

5. RXN-11481, EC 4.2.1.59
   3-hydroxypimeloyl-ACP-methyl-esters -> H2O + Enoylpimeloyl-ACP-methyl-esters  (cytosol)
   Genes: bin19.fa_assembly.RAST.CDS.36 and bin19.fa_assembly.RAST.CDS.1358
   MetaNetX MNXR102206

Genes: bin19.fa_assembly.RAST.CDS.170_mRNA, bin19.fa_assembly.RAST.CDS.170, bin19.fa_assembly.RAST.CDS.176_mRNA, bin19.fa_assembly.RAST.CDS.176, bin19.fa_assembly.RAST.CDS.1052, bin19.fa_assembly.RAST.CDS.1052_mRNA, bin19.fa_assembly.RAST.CDS.36, bin19.fa_assembly.RAST.CDS.1358